One subsystem of AGORA2 Escherichia coli 2861200, a genome-scale metabolic model of Escherichia coli 2861200, version 2.01: 23 reactions and 21 genes.

1. S-Adenosyl-L-methionine:zymosterol C-methyltransferase
   S-Adenosyl-L-methionine + zymosterol <-> S-Adenosyl-L-homocysteine + Fecosterol + proton  (cytosol)
   Genes: WP_001410996.1 or EC2861200_RS17015

2. S-Adenosyl-L-methionine: Cycloartenol Methyltransferase
   S-Adenosyl-L-methionine + Cycloartenol <-> 24-Methylenecycloartanol + S-Adenosyl-L-homocysteine + proton  (cytosol)
   Genes: WP_001410996.1 or EC2861200_RS17015

3. S-Adenosyl-L-methionine:cytochrome-c-L-lysine N6-methyltransferase
   Protein N6,N6-dimethyl-L-lysine + S-Adenosyl-L-methionine <-> Protein N6,N6,N6-trimethyl-L-lysine + S-Adenosyl-L-homocysteine  (cytosol)
   Genes: EC2861200_RS13550

4. S-Adenosyl-L-methionine:calmodulin-L-lysine N6-methyltransferase
   S-Adenosyl-L-methionine + Calmodulin L-lysine <-> S-Adenosyl-L-homocysteine + Calmodulin N6-methyl-L-lysine + proton  (cytosol)
   Genes: EC2861200_RS13550

5. S-adenosyl-L-methionine:16-methoxy-2,3-dihydro-3-hydroxytabersonine N-methyltransferase
   16-Methoxy-2,3-dihydro-3-hydroxytabersonine + S-Adenosyl-L-methionine <-> S-Adenosyl-L-homocysteine + Deacetoxyvindoline + proton  (cytosol)
   Genes: WP_001408228.1 or EC2861200_RS02290

6. S-Adenosyl-L-methionine:5,7,4-trihydroxyflavone 4-O-methyltransferase
   S-Adenosyl-L-methionine + Apigenin <-> Acacetin + S-Adenosyl-L-homocysteine + proton  (cytosol)
   Genes: WP_000098911.1 or EC2861200_RS10090

7. hydroxycinnamoyl-CoA:anthocyanidin 3,5-diglucoside 5-O-glucoside-6-O-hydroxycinnamoyltransferase
   Caffeoyl-CoA + Pelargonidin 3,5-di-beta-D-glucoside <-> Coenzyme A + proton + Pelargonidin 3-glucoside 5-caffeoylglucoside  (cytosol)
   Genes: EC2861200_RS22580

8. hydroxycinnamoyl-CoA:anthocyanidin 3,5-diglucoside 5-O-glucoside-6-O-hydroxycinnamoyltransferase
   Caffeoyl-CoA + Delphinidin 3,5-diglucoside <-> Coenzyme A + Delphinidin 3-glucoside 5-caffoyl-glucoside + proton  (cytosol)
   Genes: EC2861200_RS22580

9. hydroxycinnamoyl-CoA:anthocyanidin 3,5-diglucoside 5-O-glucoside-6-O-hydroxycinnamoyltransferase
   4-coumaroyl-CoA(4-) + Pelargonidin 3,5-di-beta-D-glucoside <-> Pelargonidin 3-O-beta-D-glucoside 5-O-(6-coumaroyl-beta-D-glucoside) + Coenzyme A  (cytosol)
   Genes: EC2861200_RS22580

10. hydroxycinnamoyl-CoA:anthocyanidin 3,5-diglucoside 5-O-glucoside-6-O-hydroxycinnamoyltransferase
   4-coumaroyl-CoA(4-) + Delphinidin 3,5-diglucoside <-> Delphinidin 3-O-beta-D-glucoside 5-O-(6-coumaroyl-beta-D-glucoside) + Coenzyme A  (cytosol)
   Genes: EC2861200_RS22580

11. hydroxycinnamoyl-CoA:anthocyanidin 3,5-diglucoside 5-O-glucoside-6-O-hydroxycinnamoyltransferase
   Caffeoyl-CoA + Cyanin <-> Cyanidin 3-glucoside 5-caffeoylglucoside + Coenzyme A + proton  (cytosol)
   Genes: EC2861200_RS22580

12. hydroxycinnamoyl-CoA:anthocyanidin 3,5-diglucoside 5-O-glucoside-6-O-hydroxycinnamoyltransferase
   4-coumaroyl-CoA(4-) + Cyanin <-> Cyanidin 3-O-beta-D-glucoside 5-O-(6-coumaroyl-beta-D-glucoside) + Coenzyme A  (cytosol)
   Genes: EC2861200_RS22580

13. Kievitone-hydrate hydro-lyase
   Kievitone hydrate <-> Water + Kievitone  (cytosol)
   Genes: EC2861200_RS08120

14. 4-Methylumbelliferyl-acetate acylhydrolase
   4-Methylumbelliferyl acetate + Water <-> Acetate + proton + Hymecromone  (cytosol)
   Genes: EC2861200_RS03435 or WP_000801858.1

15. Malonyl-CoA:anthranilate N-malonyltransferase
   anthranilate + Malonyl-CoA <-> Coenzyme A + N-Malonylanthranilate  (cytosol)
   Genes: EC2861200_RS02450 or WP_001186650.1

16. (R)-mandelate:NAD+ 2-oxidoreductase
   Nicotinamide adenine dinucleotide + (R)-Mandelate <-> Benzoylformate + proton + Nicotinamide adenine dinucleotide - reduced  (cytosol)
   Genes: WP_001410637.1 or WP_000799956.1 or EC2861200_RS20680

17. quercetin:oxygen 2,3-oxidoreductase (decyclizing)
   O2 + Quercetin <-> 2-Protocatechoylphloroglucinolcarboxylate + carbon monoxide  (cytosol)
   Genes: WP_000639811.1

18. (R)-(+)-Citronellal:NAD+ Oxidoreductase
   Water + Nicotinamide adenine dinucleotide + (R)-(+)-Citronellal <-> Citronellate + 2 proton + Nicotinamide adenine dinucleotide - reduced  (cytosol)
   Genes: WP_000799956.1 or WP_001410637.1 or EC2861200_RS20680

19. (S)-(-)-Citronellal:NAD+ Oxidoreductase
   Water + Nicotinamide adenine dinucleotide + (S)-3,7-Dimethyloct-6-enal <-> Citronellate + 2 proton + Nicotinamide adenine dinucleotide - reduced  (cytosol)
   Genes: EC2861200_RS20680 or WP_000799956.1 or WP_001410637.1

20. thiomorpholine-3-carboxylate:NADP+ 5,6-oxidoreductase
   Nicotinamide adenine dinucleotide phosphate + Thiomorpholine 3-carboxylate <-> 3,4-Dehydrothiomorpholine-3-carboxylate + proton + Nicotinamide adenine dinucleotide phosphate - reduced  (cytosol)
   Genes: EC2861200_RS05980 or WP_001028095.1

21. thiomorpholine-3-carboxylate:NAD+ 5,6-oxidoreductase
   Nicotinamide adenine dinucleotide + Thiomorpholine 3-carboxylate <-> 3,4-Dehydrothiomorpholine-3-carboxylate + proton + Nicotinamide adenine dinucleotide - reduced  (cytosol)
   Genes: EC2861200_RS05980 or WP_001028095.1

22. violaxanthin-neoxanthin isomerase (epoxide-opening)
   Violaxanthin <-> Neoxanthin  (cytosol)
   Genes: EC2861200_RS01565 or EC2861200_RS04825

23. violaxanthin-neoxanthin isomerase (epoxide-opening)
   9-cis-Neoxanthin <-> 9-cis-Violaxanthin  (cytosol)
   Genes: EC2861200_RS01565 or EC2861200_RS04825

Genes: WP_001410996.1, EC2861200_RS17015, EC2861200_RS13550, EC2861200_RS22580, EC2861200_RS08120, EC2861200_RS03435, WP_000801858.1, EC2861200_RS02450, WP_001186650.1, WP_001408228.1, EC2861200_RS02290, WP_001410637.1, WP_000799956.1, EC2861200_RS20680, WP_000639811.1, WP_000098911.1, EC2861200_RS10090, EC2861200_RS05980, WP_001028095.1, EC2861200_RS01565, EC2861200_RS04825

Subsystem: Flavonoid, isoflavonoid, and polyphenol metabolism